One subsystem of AGORA2 Ruminococcaceae nov ERR2230059, a genome-scale metabolic model of Ruminococcaceae nov ERR2230059, version 2.01: 6 reactions and 5 genes.

reaction | equation | compartment | EC | gene rule | PMID
DCMP Deaminase | dCMP + H2O + H+ ⇌ dUMP + Ammonium | cytosol | 3.5.4.12 | ERR2230059.contigs.RAST.CDS.2072 | -
Deoxycytidine Deaminase | Deoxycytidine + H2O + H+ → Deoxyuridine + Ammonium | cytosol | 3.5.4.5 | ERR2230059.contigs.RAST.CDS.1040 | -
DUTP Diphosphatase | dUTP + H2O → dUMP + H+ + Diphosphate | cytosol | 3.6.1.-, 3.6.1.23, 3.6.1.9 | ERR2230059.contigs.RAST.CDS.1416 or ERR2230059.contigs.RAST.CDS.2416 | -
Cytidine Deaminase | Cytidine + H2O + H+ → Ammonium + Uridine | cytosol | 3.5.4.5 | ERR2230059.contigs.RAST.CDS.1040 | -
Pyrimidine-Nucleoside Phosphorylase (Uracil) | phosphate + Uridine ⇌ alpha-D-Ribose 1-phosphate + uracil | cytosol | 2.4.2.2, 2.4.2.3 | ERR2230059.contigs.RAST.CDS.2485 | -
pyrimidine-nucleoside phosphorylase (cytosine) | cytosine + alpha-D-Ribose 1-phosphate → Cytidine + phosphate | cytosol | 2.4.2.2 | ERR2230059.contigs.RAST.CDS.2485 | -

Genes: ERR2230059.contigs.RAST.CDS.1040, ERR2230059.contigs.RAST.CDS.2072, ERR2230059.contigs.RAST.CDS.1416, ERR2230059.contigs.RAST.CDS.2416, ERR2230059.contigs.RAST.CDS.2485

Subsystem: Pyrimidine catabolism